Pathway: Metabolic pathways - Agrobacterium leguminum (part 2 of 9)
KEGG pathway aleg01100
Organism: Agrobacterium leguminum (Prokaryotes > Bacteria > Alphaproteobacteria > Agrobacterium)
Derived from the reference map by orthology, which does not show that the pathway is active here.

[Histidine biosynthesis, PRPP => histidine (module M00026, complete in this genome)]
(2) 1-(5-Phospho-D-ribosyl)-ATP <=> Phosphoribosyl-AMP. 1-(5-Phospho-D-ribosyl)-ATP + H2O <=> Phosphoribosyl-AMP + Diphosphate (R04035, EC 3.6.1.31). Catalysed by phosphoribosyl-ATP pyrophosphohydrolase: CFBP4996_13180.
(3) Phosphoribosyl-AMP <=> 5-(5-Phospho-D-ribosylaminoformimino)-1-(5-phosphoribosyl)-imidazole-4-carboxamide. Phosphoribosyl-AMP + H2O <=> 5-(5-Phospho-D-ribosylaminoformimino)-1-(5-phosphoribosyl)-imidazole-4-carboxamide (R04037, EC 3.5.4.19). Catalysed by phosphoribosyl-AMP cyclohydrolase: hisI (CFBP4996_07085).
(4) 5-(5-Phospho-D-ribosylaminoformimino)-1-(5-phosphoribosyl)-imidazole-4-carboxamide <=> N-(5'-Phospho-D-1'-ribulosylformimino)-5-amino-1-(5''-phospho-D-ribosyl)-4-imidazolecarboxamide (R04640, EC 5.3.1.16). Catalysed by phosphoribosylformimino-5-aminoimidazole carboxamide ribotide isomerase: hisA (CFBP4996_13190).
(5) N-(5'-Phospho-D-1'-ribulosylformimino)-5-amino-1-(5''-phospho-D-ribosyl)-4-imidazolecarboxamide <=> D-erythro-1-(Imidazol-4-yl)glycerol 3-phosphate. N-(5'-Phospho-D-1'-ribulosylformimino)-5-amino-1-(5''-phospho-D-ribosyl)-4-imidazolecarboxamide + L-Glutamine <=> D-erythro-1-(Imidazol-4-yl)glycerol 3-phosphate + 1-(5'-Phosphoribosyl)-5-amino-4-imidazolecarboxamide + L-Glutamate (R04558, EC 4.3.2.10). Catalysed by imidazole glycerol-phosphate synthase subunit HisF: hisF (CFBP4996_13185); imidazole glycerol-phosphate synthase subunit HisH: hisH (CFBP4996_13195).
(6) D-erythro-1-(Imidazol-4-yl)glycerol 3-phosphate <=> 3-(Imidazol-4-yl)-2-oxopropyl phosphate. D-erythro-1-(Imidazol-4-yl)glycerol 3-phosphate <=> 3-(Imidazol-4-yl)-2-oxopropyl phosphate + H2O (R03457, EC 4.2.1.19). Catalysed by imidazoleglycerol-phosphate dehydratase: hisB (CFBP4996_13205).
(7) 3-(Imidazol-4-yl)-2-oxopropyl phosphate <=> L-Histidinol phosphate. L-Histidinol phosphate + 2-Oxoglutarate <=> 3-(Imidazol-4-yl)-2-oxopropyl phosphate + L-Glutamate (R03243, EC 2.6.1.9). Catalysed by histidinol-phosphate aminotransferase: CFBP4996_03435, hisC (CFBP4996_17645).
(8) L-Histidinol phosphate <=> L-Histidinol. L-Histidinol phosphate + H2O <=> L-Histidinol + Orthophosphate (R03013, EC 3.1.3.15). Catalysed by histidinol-phosphatase: hisN (CFBP4996_19885).
(9) L-Histidinol <=> L-Histidinal. L-Histidinol + NAD+ <=> L-Histidinal + NADH + H+ (R03012, EC 1.1.1.23). Catalysed by histidinol dehydrogenase: hisD (CFBP4996_00855).
(10) L-Histidinal <=> L-Histidine. L-Histidinal + H2O + NAD+ <=> L-Histidine + NADH + H+ (R01163, EC 1.1.1.23). Catalysed by histidinol dehydrogenase: hisD.

[Lysine biosynthesis, succinyl-DAP pathway, aspartate => lysine (module M00016, complete in this genome)]
(1) L-Aspartate <=> 4-Phospho-L-aspartate. ATP + L-Aspartate <=> ADP + 4-Phospho-L-aspartate (R00480, EC 2.7.2.4). Catalysed by aspartate kinase: CFBP4996_21935.
(2) 4-Phospho-L-aspartate <=> L-Aspartate 4-semialdehyde. L-Aspartate 4-semialdehyde + Orthophosphate + NADP+ <=> 4-Phospho-L-aspartate + NADPH + H+ (R02291, EC 1.2.1.11). Catalysed by aspartate-semialdehyde dehydrogenase: CFBP4996_10830.
(3) L-Aspartate 4-semialdehyde <=> (2S,4S)-4-Hydroxy-2,3,4,5-tetrahydrodipicolinate. L-Aspartate 4-semialdehyde + Pyruvate <=> (2S,4S)-4-Hydroxy-2,3,4,5-tetrahydrodipicolinate + H2O (R10147, EC 4.3.3.7). Catalysed by 4-hydroxy-tetrahydrodipicolinate synthase: CFBP4996_01255, CFBP4996_02835, dapA (CFBP4996_03500), CFBP4996_10885, CFBP4996_19120, CFBP4996_19540, CFBP4996_20610, CFBP4996_22485, CFBP4996_22730, CFBP4996_24840.
(4) (2S,4S)-4-Hydroxy-2,3,4,5-tetrahydrodipicolinate <=> 2,3,4,5-Tetrahydrodipicolinate. 2,3,4,5-Tetrahydrodipicolinate + NAD+ + H2O <=> (2S,4S)-4-Hydroxy-2,3,4,5-tetrahydrodipicolinate + NADH + H+ (R04198, EC 1.17.1.8). Catalysed by 4-hydroxy-tetrahydrodipicolinate reductase: dapB (CFBP4996_13855). Alternatively: 2,3,4,5-Tetrahydrodipicolinate + NADP+ + H2O <=> (2S,4S)-4-Hydroxy-2,3,4,5-tetrahydrodipicolinate + NADPH + H+ (R04199, EC 1.17.1.8). Catalysed by 4-hydroxy-tetrahydrodipicolinate reductase: dapB.
(5) 2,3,4,5-Tetrahydrodipicolinate <=> N-Succinyl-2-L-amino-6-oxoheptanedioate. Succinyl-CoA + 2,3,4,5-Tetrahydrodipicolinate + H2O <=> CoA + N-Succinyl-2-L-amino-6-oxoheptanedioate (R04365, EC 2.3.1.117). Catalysed by 2,3,4,5-tetrahydropyridine-2,6-dicarboxylate N-succinyltransferase: dapD (CFBP4996_00235).
(6) N-Succinyl-2-L-amino-6-oxoheptanedioate <=> N-Succinyl-LL-2,6-diaminoheptanedioate. N-Succinyl-LL-2,6-diaminoheptanedioate + 2-Oxoglutarate <=> N-Succinyl-2-L-amino-6-oxoheptanedioate + L-Glutamate (R04475, EC 2.6.1.17). Catalysed by acetylornithine/N-succinyldiaminopimelate aminotransferase: CFBP4996_00510.
(7) N-Succinyl-LL-2,6-diaminoheptanedioate <=> LL-2,6-Diaminoheptanedioate. N-Succinyl-LL-2,6-diaminoheptanedioate + H2O <=> Succinate + LL-2,6-Diaminoheptanedioate (R02734, EC 3.5.1.18). Catalysed by succinyl-diaminopimelate desuccinylase: dapE (CFBP4996_00230).
(8) LL-2,6-Diaminoheptanedioate <=> meso-2,6-Diaminoheptanedioate (R02735, EC 5.1.1.7). Catalysed by diaminopimelate epimerase: dapF (CFBP4996_12300).
(9) meso-2,6-Diaminoheptanedioate <=> L-Lysine. meso-2,6-Diaminoheptanedioate <=> L-Lysine + CO2 (R00451, EC 4.1.1.20). Catalysed by diaminopimelate decarboxylase: CFBP4996_06725, lysA (CFBP4996_17585), lysA (CFBP4996_28090).

[Deoxyribonucleotide biosynthesis, ADP/GDP/CDP/UDP => dATP/dGTP/dCTP/dUTP (module M00053, complete in this genome)]
(1) ADP <=> dADP. dADP + Thioredoxin disulfide + H2O <=> Thioredoxin + ADP (R02017, EC 1.17.4.1). Catalysed by ribonucleoside-diphosphate reductase alpha chain: CFBP4996_06995, nrdE (CFBP4996_13325); ribonucleoside-diphosphate reductase beta chain: nrdF (CFBP4996_13330).
(2) dADP <=> dATP. ATP + dADP <=> ADP + dATP (R01137, EC 2.7.4.6). Catalysed by nucleoside-diphosphate kinase: ndk (CFBP4996_03985).
(3) New starting compound: GDP <=> dGDP. dGDP + Thioredoxin disulfide + H2O <=> GDP + Thioredoxin (R02019, EC 1.17.4.1). Catalysed by ribonucleoside-diphosphate reductase alpha chain: CFBP4996_06995, nrdE; ribonucleoside-diphosphate reductase beta chain: nrdF.
(4) dGDP <=> dGTP. ATP + dGDP <=> ADP + dGTP (R01857, EC 2.7.4.6). Catalysed by nucleoside-diphosphate kinase: ndk.
(5) New starting compound: CDP <=> dCDP. dCDP + Thioredoxin disulfide + H2O <=> Thioredoxin + CDP (R02024, EC 1.17.4.1). Catalysed by ribonucleoside-diphosphate reductase alpha chain: CFBP4996_06995, nrdE; ribonucleoside-diphosphate reductase beta chain: nrdF.
(6) dCDP <=> dCTP. ATP + dCDP <=> ADP + dCTP (R02326, EC 2.7.4.6). Catalysed by nucleoside-diphosphate kinase: ndk.
(7) New starting compound: UDP <=> dUDP. dUDP + Thioredoxin disulfide + H2O <=> Thioredoxin + UDP (R02018, EC 1.17.4.1). Catalysed by ribonucleoside-diphosphate reductase alpha chain: CFBP4996_06995, nrdE; ribonucleoside-diphosphate reductase beta chain: nrdF.
(8) dUDP <=> dUTP. ATP + dUDP <=> ADP + dUTP (R02331, EC 2.7.4.6). Catalysed by nucleoside-diphosphate kinase: ndk.

[PreQ1 biosynthesis, GTP => 7-Aminomethyl-7-deazaguanine (module M00988, complete in this genome)]
(1) GTP <=> Formamidopyrimidine nucleoside triphosphate. GTP + H2O <=> Formamidopyrimidine nucleoside triphosphate (R00428, EC 3.5.4.16). Catalysed by GTP cyclohydrolase IA: folE (CFBP4996_07080).
(2) Formamidopyrimidine nucleoside triphosphate <=> 2,5-Diaminopyrimidine nucleoside triphosphate. Formamidopyrimidine nucleoside triphosphate + H2O <=> 2,5-Diaminopyrimidine nucleoside triphosphate + Formate (R05046, EC 3.5.4.16). Catalysed by GTP cyclohydrolase IA: folE.
(3) 2,5-Diaminopyrimidine nucleoside triphosphate <=> 2,5-Diamino-6-(5'-triphosphoryl-3',4'-trihydroxy-2'-oxopentyl)-amino-4-oxopyrimidine (R05048, EC 3.5.4.16). Catalysed by GTP cyclohydrolase IA: folE.
(4) 2,5-Diamino-6-(5'-triphosphoryl-3',4'-trihydroxy-2'-oxopentyl)-amino-4-oxopyrimidine <=> 7,8-Dihydroneopterin 3'-triphosphate. 7,8-Dihydroneopterin 3'-triphosphate + H2O <=> 2,5-Diamino-6-(5'-triphosphoryl-3',4'-trihydroxy-2'-oxopentyl)-amino-4-oxopyrimidine (R04639, EC 3.5.4.16). Catalysed by GTP cyclohydrolase IA: folE.
(5) 7,8-Dihydroneopterin 3'-triphosphate <=> 6-Carboxy-5,6,7,8-tetrahydropterin. 7,8-Dihydroneopterin 3'-triphosphate + H2O <=> 6-Carboxy-5,6,7,8-tetrahydropterin + Acetaldehyde + Triphosphate (R09959, EC 4.1.2.50). Catalysed by 6-pyruvoyltetrahydropterin/6-carboxytetrahydropterin synthase: queD (CFBP4996_16195).
(6) 6-Carboxy-5,6,7,8-tetrahydropterin <=> 7-Carboxy-7-carbaguanine. 6-Carboxy-5,6,7,8-tetrahydropterin <=> 7-Carboxy-7-carbaguanine + Ammonia (R10002, EC 4.3.99.3). Catalysed by 7-carboxy-7-deazaguanine synthase: queE (CFBP4996_16190).
(7) 7-Carboxy-7-carbaguanine <=> 7-Cyano-7-carbaguanine. 2 ATP + Ammonia + 7-Carboxy-7-carbaguanine <=> 2 AMP + 2 Diphosphate + 7-Cyano-7-carbaguanine (R09978, EC 6.3.4.20). Catalysed by 7-cyano-7-deazaguanine synthase: queC (CFBP4996_16200), CFBP4996_26715.
(8) 7-Cyano-7-carbaguanine <=> 7-Aminomethyl-7-carbaguanine. 7-Aminomethyl-7-carbaguanine + 2 NADP+ <=> 7-Cyano-7-carbaguanine + 2 NADPH + 2 H+ (R07605, EC 1.7.1.13). Catalysed by 7-cyano-7-deazaguanine reductase: queF (CFBP4996_09735).

[Shikimate pathway, phosphoenolpyruvate + erythrose-4P => chorismate (module M00022, complete in this genome)]
(1) Phosphoenolpyruvate + D-Erythrose 4-phosphate <=> 2-Dehydro-3-deoxy-D-arabino-heptonate 7-phosphate. Phosphoenolpyruvate + D-Erythrose 4-phosphate + H2O <=> 2-Dehydro-3-deoxy-D-arabino-heptonate 7-phosphate + Orthophosphate (R01826, EC 2.5.1.54). Catalysed by 3-deoxy-7-phosphoheptulonate synthase: CFBP4996_06375.
(2) 2-Dehydro-3-deoxy-D-arabino-heptonate 7-phosphate <=> 3-Dehydroquinate. 2-Dehydro-3-deoxy-D-arabino-heptonate 7-phosphate <=> 3-Dehydroquinate + Orthophosphate (R03083, EC 4.2.3.4). Catalysed by 3-dehydroquinate synthase: aroB (CFBP4996_17710).
(3) 3-Dehydroquinate <=> 3-Dehydroshikimate. 3-Dehydroquinate <=> 3-Dehydroshikimate + H2O (R03084, EC 4.2.1.10). Catalysed by 3-dehydroquinate dehydratase II: aroQ (CFBP4996_05035), aroQ (CFBP4996_24000), CFBP4996_28750, CFBP4996_28955.
(4) 3-Dehydroshikimate <=> Shikimate. Shikimate + NADP+ <=> 3-Dehydroshikimate + NADPH + H+ (R02413, EC 1.1.1.25). Catalysed by shikimate dehydrogenase: CFBP4996_13005.
(5) Shikimate <=> Shikimate 3-phosphate. ATP + Shikimate <=> ADP + Shikimate 3-phosphate (R02412, EC 2.7.1.71). Catalysed by shikimate kinase: CFBP4996_17715.
(6) Shikimate 3-phosphate <=> 5-O-(1-Carboxyvinyl)-3-phosphoshikimate. Phosphoenolpyruvate + Shikimate 3-phosphate <=> Orthophosphate + 5-O-(1-Carboxyvinyl)-3-phosphoshikimate (R03460, EC 2.5.1.19). Catalysed by 3-phosphoshikimate 1-carboxyvinyltransferase: aroA (CFBP4996_01505).
(7) 5-O-(1-Carboxyvinyl)-3-phosphoshikimate <=> Chorismate. 5-O-(1-Carboxyvinyl)-3-phosphoshikimate <=> Chorismate + Orthophosphate (R01714, EC 4.2.3.5). Catalysed by chorismate synthase: aroC (CFBP4996_02085).

[NAD biosynthesis, aspartate => quinolinate => NAD (module M00115, complete in this genome)]
(1) L-Aspartate <=> Iminoaspartate. L-Aspartate + Oxygen <=> Iminoaspartate + Hydrogen peroxide (R00481, EC 1.4.3.16). Catalysed by L-aspartate oxidase: CFBP4996_21595. Alternatively: L-Aspartate + NAD+ <=> Iminoaspartate + NADH + H+ (R07410, EC 1.4.1.21). Catalysed by aspartate dehydrogenase: CFBP4996_28095. Alternatively: L-Aspartate + NADP+ <=> Iminoaspartate + NADPH + H+ (R07407, EC 1.4.1.21). Catalysed by aspartate dehydrogenase: CFBP4996_28095.
(2) Iminoaspartate <=> Quinolinate. Quinolinate + 2 H2O + Orthophosphate <=> Iminoaspartate + Glycerone phosphate (R04292, EC 2.5.1.72). Catalysed by quinolinate synthase: nadA (CFBP4996_21600).
(3) Quinolinate <=> Nicotinate D-ribonucleotide. Nicotinate D-ribonucleotide + Diphosphate + CO2 <=> Quinolinate + 5-Phospho-alpha-D-ribose 1-diphosphate (R03348, EC 2.4.2.19). Catalysed by nicotinate-nucleotide pyrophosphorylase (carboxylating): nadC (CFBP4996_21590).
(4) Nicotinate D-ribonucleotide <=> Deamino-NAD+. ATP + Nicotinate D-ribonucleotide <=> Diphosphate + Deamino-NAD+ (R03005, EC 2.7.7.18). Catalysed by nicotinate-nucleotide adenylyltransferase: CFBP4996_12710.
(5) Deamino-NAD+ <=> NAD+. ATP + Deamino-NAD+ + Ammonia <=> AMP + Diphosphate + NAD+ (R00189, EC 6.3.1.5). Catalysed by NAD+ synthase: CFBP4996_06635.

[UDP-MurNAc biosynthesis, Fru-6P => UDP-MurNAc (module M00995, complete in this genome)]
(1) D-Fructose 6-phosphate <=> D-Glucosamine 6-phosphate. L-Glutamine + D-Fructose 6-phosphate <=> L-Glutamate + D-Glucosamine 6-phosphate (R00768, EC 2.6.1.16). Catalysed by glutamine---fructose-6-phosphate transaminase (isomerizing): glmS (CFBP4996_07265), CFBP4996_11850.
(2) D-Glucosamine 6-phosphate <=> alpha-D-Glucosamine 1-phosphate. alpha-D-Glucosamine 1-phosphate <=> D-Glucosamine 6-phosphate (R02060, EC 5.4.2.10). Catalysed by phosphoglucosamine mutase: glmM (CFBP4996_18375).
(3) alpha-D-Glucosamine 1-phosphate <=> N-Acetyl-alpha-D-glucosamine 1-phosphate. Acetyl-CoA + alpha-D-Glucosamine 1-phosphate <=> CoA + N-Acetyl-alpha-D-glucosamine 1-phosphate (R05332, EC 2.3.1.157). Catalysed by bifunctional UDP-N-acetylglucosamine pyrophosphorylase / glucosamine-1-phosphate N-acetyltransferase: glmU (CFBP4996_07270).
(4) N-Acetyl-alpha-D-glucosamine 1-phosphate <=> UDP-N-acetyl-alpha-D-glucosamine. UTP + N-Acetyl-alpha-D-glucosamine 1-phosphate <=> Diphosphate + UDP-N-acetyl-alpha-D-glucosamine (R00416, EC 2.7.7.23). Catalysed by bifunctional UDP-N-acetylglucosamine pyrophosphorylase / glucosamine-1-phosphate N-acetyltransferase: glmU.
(5) UDP-N-acetyl-alpha-D-glucosamine <=> UDP-N-acetyl-3-(1-carboxyvinyl)-D-glucosamine. Phosphoenolpyruvate + UDP-N-acetyl-alpha-D-glucosamine <=> UDP-N-acetyl-3-(1-carboxyvinyl)-D-glucosamine + Orthophosphate (R00660, EC 2.5.1.7). Catalysed by UDP-N-acetylglucosamine 1-carboxyvinyltransferase: murA (CFBP4996_00865).
(6) UDP-N-acetyl-3-(1-carboxyvinyl)-D-glucosamine <=> UDP-N-acetylmuramate. UDP-N-acetylmuramate + NAD+ <=> UDP-N-acetyl-3-(1-carboxyvinyl)-D-glucosamine + NADH + H+ (R03191, EC 1.3.1.98). Catalysed by UDP-N-acetylmuramate dehydrogenase: murB (CFBP4996_08800). Alternatively: UDP-N-acetylmuramate + NADP+ <=> UDP-N-acetyl-3-(1-carboxyvinyl)-D-glucosamine + NADPH + H+ (R03192, EC 1.3.1.98). Catalysed by UDP-N-acetylmuramate dehydrogenase: murB.

[Tryptophan biosynthesis, chorismate => tryptophan (module M00023, complete in this genome)]
(1) Chorismate <=> Anthranilate. Chorismate + Ammonia <=> Anthranilate + Pyruvate + H2O (R00985, EC 4.1.3.27). Catalysed by anthranilate synthase: CFBP4996_09820. Alternatively: Chorismate + L-Glutamine <=> Anthranilate + Pyruvate + L-Glutamate (R00986, EC 4.1.3.27). Catalysed by anthranilate synthase: CFBP4996_09820.
(2) Anthranilate <=> N-(5-Phospho-D-ribosyl)anthranilate. N-(5-Phospho-D-ribosyl)anthranilate + Diphosphate <=> Anthranilate + 5-Phospho-alpha-D-ribose 1-diphosphate (R01073, EC 2.4.2.18). Catalysed by anthranilate phosphoribosyltransferase: trpD (CFBP4996_06780).
(3) N-(5-Phospho-D-ribosyl)anthranilate <=> 1-(2-Carboxyphenylamino)-1-deoxy-D-ribulose 5-phosphate (R03509, EC 5.3.1.24). Catalysed by phosphoribosylanthranilate isomerase: CFBP4996_13075.
(4) 1-(2-Carboxyphenylamino)-1-deoxy-D-ribulose 5-phosphate <=> Indoleglycerol phosphate. 1-(2-Carboxyphenylamino)-1-deoxy-D-ribulose 5-phosphate <=> Indoleglycerol phosphate + CO2 + H2O (R03508, EC 4.1.1.48). Catalysed by indole-3-glycerol phosphate synthase: trpC (CFBP4996_06785).
(5) Indoleglycerol phosphate <=> L-Tryptophan. L-Serine + Indoleglycerol phosphate <=> L-Tryptophan + D-Glyceraldehyde 3-phosphate + H2O (R02722, EC 4.2.1.20). Catalysed by tryptophan synthase alpha chain: trpA (CFBP4996_13085); tryptophan synthase beta chain: trpB (CFBP4996_13080).

[Ornithine biosynthesis, glutamate => ornithine (module M00028, complete in this genome)]
(1) L-Glutamate <=> N-Acetyl-L-glutamate. Acetyl-CoA + L-Glutamate <=> CoA + N-Acetyl-L-glutamate (R00259, EC 2.3.1.1). Catalysed by glutamate N-acetyltransferase / amino-acid N-acetyltransferase: argJ (CFBP4996_17210).
(2) N-Acetyl-L-glutamate <=> N-Acetyl-L-glutamate 5-phosphate. ATP + N-Acetyl-L-glutamate <=> ADP + N-Acetyl-L-glutamate 5-phosphate (R02649, EC 2.7.2.8). Catalysed by acetylglutamate kinase: argB (CFBP4996_00280).
(3) N-Acetyl-L-glutamate 5-phosphate <=> N-Acetyl-L-glutamate 5-semialdehyde. N-Acetyl-L-glutamate 5-semialdehyde + Orthophosphate + NADP+ <=> N-Acetyl-L-glutamate 5-phosphate + NADPH + H+ (R03443, EC 1.2.1.38). Catalysed by N-acetyl-gamma-glutamyl-phosphate reductase: argC (CFBP4996_03345), argC (CFBP4996_04585), argC (CFBP4996_29270).
(4) N-Acetyl-L-glutamate 5-semialdehyde <=> N-Acetylornithine. N-Acetylornithine + 2-Oxoglutarate <=> N-Acetyl-L-glutamate 5-semialdehyde + L-Glutamate (R02283, EC 2.6.1.11). Catalysed by acetylornithine/N-succinyldiaminopimelate aminotransferase: CFBP4996_00510.
(5) N-Acetylornithine <=> L-Ornithine. N-Acetylornithine + H2O <=> Acetate + L-Ornithine (R00669, EC 3.5.1.16). Catalysed by acetylornithine deacetylase: argE (CFBP4996_16585). Alternatively: N-Acetylornithine + L-Glutamate <=> L-Ornithine + N-Acetyl-L-glutamate (R02282, EC 2.3.1.35). Catalysed by glutamate N-acetyltransferase / amino-acid N-acetyltransferase: argJ.

[Glyoxylate cycle (module M00012, complete in this genome)]
(1) Acetyl-CoA + Oxaloacetate <=> Citrate. Reaction R00351 (gltA, CFBP4996_29400, CFBP4996_29405), as in step 1 of module M00009.
(2) Citrate <=> cis-Aconitate. Reaction R01325 (acnA, CFBP4996_24995), as in step 2 of module M00009.
(3) cis-Aconitate <=> Isocitrate. Reaction R01900 (acnA, CFBP4996_24995), as in step 2 of module M00009.
(4) Isocitrate <=> Glyoxylate. Isocitrate <=> Succinate + Glyoxylate (R00479, EC 4.1.3.1). Catalysed by isocitrate/methylisocitrate lyase: aceA (CFBP4996_01210).
(5) Acetyl-CoA + Glyoxylate <=> (S)-Malate. (S)-Malate + CoA <=> Acetyl-CoA + H2O + Glyoxylate (R00472, EC 2.3.3.9). Catalysed by malate synthase: CFBP4996_13225.
(6) (S)-Malate <=> Oxaloacetate. Reaction R00342 (mdh), as in step 10 of module M00009.

[Glycolysis, core module involving three-carbon compounds (module M00002, complete in this genome)]
(1) Glycerone phosphate <=> D-Glyceraldehyde 3-phosphate. D-Glyceraldehyde 3-phosphate <=> Glycerone phosphate (R01015, EC 5.3.1.1). Catalysed by triosephosphate isomerase (TIM): tpiA (CFBP4996_06420).
(2) D-Glyceraldehyde 3-phosphate <=> 3-Phospho-D-glyceroyl phosphate. D-Glyceraldehyde 3-phosphate + Orthophosphate + NAD+ <=> 3-Phospho-D-glyceroyl phosphate + NADH + H+ (R01061, EC 1.2.1.12). Catalysed by glyceraldehyde 3-phosphate dehydrogenase (phosphorylating): gap (CFBP4996_18530).
(3) 3-Phospho-D-glyceroyl phosphate <=> 3-Phospho-D-glycerate. ATP + 3-Phospho-D-glycerate <=> ADP + 3-Phospho-D-glyceroyl phosphate (R01512, EC 2.7.2.3). Catalysed by phosphoglycerate kinase: CFBP4996_18545.
(4) 3-Phospho-D-glycerate <=> 2-Phospho-D-glycerate. 2-Phospho-D-glycerate <=> 3-Phospho-D-glycerate (R01518, EC 5.4.2.12). Catalysed by 2,3-bisphosphoglycerate-independent phosphoglycerate mutase: gpmI (CFBP4996_16980).
(5) 2-Phospho-D-glycerate <=> Phosphoenolpyruvate. 2-Phospho-D-glycerate <=> Phosphoenolpyruvate + H2O (R00658, EC 4.2.1.11). Catalysed by enolase 1/2/3: eno (CFBP4996_05415).
(6) Phosphoenolpyruvate <=> Pyruvate. ATP + Pyruvate <=> ADP + Phosphoenolpyruvate (R00200, EC 2.7.1.40). Catalysed by pyruvate kinase: pyk (CFBP4996_18725).

[Threonine biosynthesis, aspartate => homoserine => threonine (module M00018, complete in this genome)]
(1) L-Aspartate <=> 4-Phospho-L-aspartate. Reaction R00480 (CFBP4996_21935), as in step 1 of module M00016.
(2) 4-Phospho-L-aspartate <=> L-Aspartate 4-semialdehyde. Reaction R02291 (CFBP4996_10830), as in step 2 of module M00016.
(3) L-Aspartate 4-semialdehyde <=> L-Homoserine. L-Homoserine + NAD+ <=> L-Aspartate 4-semialdehyde + NADH + H+ (R01773, EC 1.1.1.3). Catalysed by homoserine dehydrogenase: CFBP4996_06270. Alternatively: L-Homoserine + NADP+ <=> L-Aspartate 4-semialdehyde + NADPH + H+ (R01775, EC 1.1.1.3). Catalysed by homoserine dehydrogenase: CFBP4996_06270.
(4) L-Homoserine <=> O-Phospho-L-homoserine. ATP + L-Homoserine <=> ADP + O-Phospho-L-homoserine (R01771, EC 2.7.1.39). Catalysed by homoserine kinase type II: CFBP4996_02210.
(5) O-Phospho-L-homoserine <=> L-Threonine. O-Phospho-L-homoserine + H2O <=> L-Threonine + Orthophosphate (R01466, EC 4.2.3.1). Catalysed by threonine synthase: thrC (CFBP4996_02265).

[Pyrimidine deoxyribonucleotide biosynthesis, UDP => dTTP (module M00938, complete in this genome)]
(1) UDP <=> dUDP. Reaction R02018 (CFBP4996_06995, nrdE, nrdF), as in step 7 of module M00053.
(2) dUDP <=> dUTP. Reaction R02331 (ndk), as in step 8 of module M00053.
(3) dUTP <=> dUMP. dUTP + H2O <=> dUMP + Diphosphate (R02100, EC 3.6.1.23). Catalysed by dUTP diphosphatase: dut (CFBP4996_14490).
(4) dUMP <=> dTMP. dUMP + 5,10-Methylenetetrahydrofolate <=> Dihydrofolate + dTMP (R02101, EC 2.1.1.45). Catalysed by thymidylate synthase: CFBP4996_08495.
(5) dTMP <=> dTDP. ATP + dTMP <=> ADP + dTDP (R02094, EC 2.7.4.9). Catalysed by dTMP kinase: tmk (CFBP4996_05860).
(6) dTDP <=> dTTP. ATP + dTDP <=> ADP + dTTP (R02093, EC 2.7.4.6). Catalysed by nucleoside-diphosphate kinase: ndk.

[Betaine degradation, bacteria, betaine => pyruvate (module M00975, complete in this genome)]
(1) Betaine <=> N,N-Dimethylglycine. Betaine + NADH + H+ + Oxygen <=> N,N-Dimethylglycine + NAD+ + Formaldehyde + H2O (R13016, EC 1.14.13.251). Catalysed by glycine betaine monooxygenase A: CFBP4996_01955; glycine betaine monooxygenase B: CFBP4996_01960.
(2) N,N-Dimethylglycine <=> Sarcosine. N,N-Dimethylglycine + Tetrahydrofolate + Electron-transferring flavoprotein <=> Sarcosine + 5,10-Methylenetetrahydrofolate + Reduced electron-transferring flavoprotein (R01565, EC 1.5.8.4). Catalysed by dimethylglycine dehydrogenase: CFBP4996_06510.
(3) Sarcosine <=> Glycine. Sarcosine + H2O + Oxygen <=> Glycine + Formaldehyde + Hydrogen peroxide (R00610, EC 1.5.3.1). Catalysed by sarcosine oxidase, subunit alpha: CFBP4996_21455, CFBP4996_22755; sarcosine oxidase, subunit beta: CFBP4996_21440, CFBP4996_22745; sarcosine oxidase, subunit delta: CFBP4996_21450, CFBP4996_22750; sarcosine oxidase, subunit gamma: CFBP4996_21460, soxG (CFBP4996_22760). Alternatively: Sarcosine + Tetrahydrofolate + Oxygen <=> Glycine + 5,10-Methylenetetrahydrofolate + Hydrogen peroxide (R12967, EC 1.5.3.24). Catalysed by sarcosine oxidase, subunit alpha: CFBP4996_21455, CFBP4996_22755; sarcosine oxidase, subunit beta: CFBP4996_21440, CFBP4996_22745; sarcosine oxidase, subunit delta: CFBP4996_21450, CFBP4996_22750; sarcosine oxidase, subunit gamma: CFBP4996_21460, soxG.
(4) Glycine <=> L-Serine. 5,10-Methylenetetrahydrofolate + Glycine + H2O <=> Tetrahydrofolate + L-Serine (R00945, EC 2.1.2.1). Catalysed by glycine hydroxymethyltransferase: CFBP4996_04220, CFBP4996_22765.
(5) L-Serine <=> Pyruvate. L-Serine <=> Pyruvate + Ammonia (R00220, EC 4.3.1.17, 4.3.1.19). Catalysed by L-serine dehydratase: CFBP4996_07125, CFBP4996_22770; threonine dehydratase: ilvA (CFBP4996_04360), CFBP4996_12495, eutB (CFBP4996_25100), ilvA (CFBP4996_27620).

[Adenine ribonucleotide degradation, AMP => Urate (module M00958, complete in this genome)]
(1) AMP <=> IMP. Reaction R00181. No gene is listed for this step.
(2) IMP <=> Inosine. IMP + H2O <=> Inosine + Orthophosphate (R01126, EC 3.1.3.5). Catalysed by 5'/3'-nucleotidase: surE (CFBP4996_06855); 5'-nucleotidase / UDP-sugar diphosphatase: CFBP4996_18765.
(3) From the substrate of step 1: AMP <=> Adenosine. AMP + H2O <=> Adenosine + Orthophosphate (R00183, EC 3.1.3.5). Catalysed by 5'/3'-nucleotidase: surE; 5'-nucleotidase / UDP-sugar diphosphatase: CFBP4996_18765.
(4) Adenosine <=> Inosine. Adenosine + H2O <=> Inosine + Ammonia (R01560, EC 3.5.4.4). Catalysed by adenosine deaminase: CFBP4996_13635; purine-nucleoside/S-methyl-5'-thioadenosine phosphorylase / adenosine deaminase: pgeF (CFBP4996_09415).
(5) Inosine <=> Hypoxanthine. Inosine + Orthophosphate <=> Hypoxanthine + alpha-D-Ribose 1-phosphate (R01863, EC 2.4.2.1). Catalysed by purine-nucleoside phosphorylase: CFBP4996_13610; purine-nucleoside/S-methyl-5'-thioadenosine phosphorylase / adenosine deaminase: pgeF.
(6) Hypoxanthine <=> Xanthine. Hypoxanthine + NAD+ + H2O <=> Xanthine + NADH + H+ (R01768, EC 1.17.1.4). Catalysed by xanthine dehydrogenase small subunit: xdhA (CFBP4996_09920); xanthine dehydrogenase large subunit: xdhB (CFBP4996_09925).
(7) Xanthine <=> Urate. Xanthine + NAD+ + H2O <=> Urate + NADH + H+ (R02103, EC 1.17.1.4). Catalysed by xanthine dehydrogenase small subunit: xdhA; xanthine dehydrogenase large subunit: xdhB.

[Guanine ribonucleotide biosynthesis, IMP => GDP,GTP (module M00050, complete in this genome)]
(1) IMP <=> Xanthosine 5'-phosphate. IMP + NAD+ + H2O <=> Xanthosine 5'-phosphate + NADH + H+ (R01130, EC 1.1.1.205). Catalysed by IMP dehydrogenase: guaB (CFBP4996_01420).
(2) Xanthosine 5'-phosphate <=> GMP. ATP + Xanthosine 5'-phosphate + Ammonia <=> AMP + Diphosphate + GMP (R01230, EC 6.3.5.2). Catalysed by GMP synthase (glutamine-hydrolysing): CFBP4996_12100, guaA (CFBP4996_14330). Alternatively: ATP + Xanthosine 5'-phosphate + L-Glutamine + H2O <=> AMP + Diphosphate + GMP + L-Glutamate (R01231, EC 6.3.5.2). Catalysed by GMP synthase (glutamine-hydrolysing): CFBP4996_12100, guaA.
(3) GMP <=> GDP. ATP + GMP <=> ADP + GDP (R00332, EC 2.7.4.8). Catalysed by guanylate kinase: gmk (CFBP4996_03890).
(4) GDP <=> GTP. ATP + GDP <=> ADP + GTP (R00330, EC 2.7.4.6). Catalysed by nucleoside-diphosphate kinase: ndk.

[Pyrimidine ribonucleotide biosynthesis, UMP => UDP/UTP,CDP/CTP (module M00052, complete in this genome)]
(1) UMP <=> UDP. ATP + UMP <=> ADP + UDP (R00158, EC 2.7.4.22). Catalysed by uridylate kinase: pyrH (CFBP4996_05250).
(2) UDP <=> UTP. ATP + UDP <=> ADP + UTP (R00156, EC 2.7.4.6). Catalysed by nucleoside-diphosphate kinase: ndk.
(3) UTP <=> CTP. ATP + UTP + Ammonia <=> ADP + Orthophosphate + CTP (R00571, EC 6.3.4.2). Catalysed by CTP synthase: CFBP4996_06410. Alternatively: ATP + UTP + L-Glutamine + H2O <=> ADP + Orthophosphate + CTP + L-Glutamate (R00573, EC 6.3.4.2). Catalysed by CTP synthase: CFBP4996_06410.
(4) CTP <=> CDP. ATP + CDP <=> ADP + CTP (R00570, EC 2.7.4.6). Catalysed by nucleoside-diphosphate kinase: ndk.

[Histidine degradation, histidine => N-formiminoglutamate => glutamate (module M00045, complete in this genome)]
(1) L-Histidine <=> Urocanate. L-Histidine <=> Urocanate + Ammonia (R01168, EC 4.3.1.3). Catalysed by histidine ammonia-lyase: CFBP4996_19000, hutH (CFBP4996_20215), CFBP4996_22205.
(2) Urocanate <=> 4-Imidazolone-5-propanoate. 4-Imidazolone-5-propanoate <=> Urocanate + H2O (R02914, EC 4.2.1.49). Catalysed by urocanate hydratase: CFBP4996_20200, CFBP4996_22195.
(3) 4-Imidazolone-5-propanoate <=> N-Formimino-L-glutamate. 4-Imidazolone-5-propanoate + H2O <=> N-Formimino-L-glutamate (R02288, EC 3.5.2.7). Catalysed by imidazolonepropionase: hutI (CFBP4996_20220).
(4) N-Formimino-L-glutamate <=> N-Formyl-L-glutamate. N-Formimino-L-glutamate + H2O <=> N-Formyl-L-glutamate + Ammonia (R02286, EC 3.5.3.13). Catalysed by formimidoylglutamate deiminase: CFBP4996_20225.
(5) N-Formyl-L-glutamate <=> L-Glutamate. N-Formyl-L-glutamate + H2O <=> Formate + L-Glutamate (R00525, EC 3.5.1.68). Catalysed by N-formylglutamate deformylase: hutG (CFBP4996_20205).

[Coenzyme A biosynthesis, pantothenate => CoA (module M00120, complete in this genome)]
(1) Pantothenate <=> D-4'-Phosphopantothenate. ATP + Pantothenate <=> ADP + D-4'-Phosphopantothenate (R03018, EC 2.7.1.33). Catalysed by type I pantothenate kinase: coaA (CFBP4996_13175).
(2) D-4'-Phosphopantothenate <=> (R)-4'-Phosphopantothenoyl-L-cysteine. CTP + D-4'-Phosphopantothenate + L-Cysteine <=> CMP + Diphosphate + (R)-4'-Phosphopantothenoyl-L-cysteine (R04231, EC 6.3.2.5). Catalysed by phosphopantothenoylcysteine decarboxylase / phosphopantothenate---cysteine ligase: coaBC (CFBP4996_14500).
(3) (R)-4'-Phosphopantothenoyl-L-cysteine <=> Pantetheine 4'-phosphate. (R)-4'-Phosphopantothenoyl-L-cysteine <=> Pantetheine 4'-phosphate + CO2 (R03269, EC 4.1.1.36). Catalysed by phosphopantothenoylcysteine decarboxylase / phosphopantothenate---cysteine ligase: coaBC.
(4) Pantetheine 4'-phosphate <=> Dephospho-CoA. ATP + Pantetheine 4'-phosphate <=> Diphosphate + Dephospho-CoA (R03035, EC 2.7.7.3). Catalysed by pantetheine-phosphate adenylyltransferase: coaD (CFBP4996_06755).
(5) Dephospho-CoA <=> CoA. ATP + Dephospho-CoA <=> ADP + CoA (R00130, EC 2.7.1.24). Catalysed by dephospho-CoA kinase: coaE (CFBP4996_13010).

[Biotin biosynthesis, pimeloyl-ACP/CoA => biotin (module M00123, complete in this genome)]
(1) Pimeloyl-[acyl-carrier protein] <=> 8-Amino-7-oxononanoate. Pimeloyl-[acyl-carrier protein] + L-Alanine <=> 8-Amino-7-oxononanoate + Acyl-carrier protein + CO2 (R10124, EC 2.3.1.47). Catalysed by 8-amino-7-oxononanoate synthase: CFBP4996_21135.
(2) New starting compound: Pimeloyl-CoA <=> 8-Amino-7-oxononanoate. Pimeloyl-CoA + L-Alanine <=> 8-Amino-7-oxononanoate + CoA + CO2 (R03210, EC 2.3.1.47). Catalysed by 8-amino-7-oxononanoate synthase: CFBP4996_21135.
(3) 8-Amino-7-oxononanoate <=> 7,8-Diaminononanoate. S-Adenosyl-L-methionine + 8-Amino-7-oxononanoate <=> S-Adenosyl-4-methylthio-2-oxobutanoate + 7,8-Diaminononanoate (R03231, EC 2.6.1.62). Catalysed by adenosylmethionine---8-amino-7-oxononanoate aminotransferase: CFBP4996_21145.
(4) 7,8-Diaminononanoate <=> Dethiobiotin. ATP + 7,8-Diaminononanoate + CO2 <=> ADP + Orthophosphate + Dethiobiotin (R03182, EC 6.3.3.3). Catalysed by dethiobiotin synthetase: bioD (CFBP4996_21140).
(5) Dethiobiotin <=> Biotin. Dethiobiotin + Sulfur donor + 2 S-Adenosyl-L-methionine + 2 e- + 2 H+ <=> Biotin + 2 L-Methionine + 2 5'-Deoxyadenosine (R01078, EC 2.8.1.6). Catalysed by biotin synthase: bioB (CFBP4996_21130).

[Galactonate degradation, De Ley-Doudoroff pathway, galactonate => glycerate-3P (module M00552, complete in this genome)]
(1) D-Galactonate <=> 2-Dehydro-3-deoxy-D-galactonate. D-Galactonate <=> 2-Dehydro-3-deoxy-D-galactonate + H2O (R03033, EC 4.2.1.6). Catalysed by galactonate dehydratase: CFBP4996_01390.
(2) 2-Dehydro-3-deoxy-D-galactonate <=> 2-Dehydro-3-deoxy-6-phospho-D-galactonate. ATP + 2-Dehydro-3-deoxy-D-galactonate <=> ADP + 2-Dehydro-3-deoxy-6-phospho-D-galactonate (R03387, EC 2.7.1.58). Catalysed by 2-dehydro-3-deoxygalactonokinase: CFBP4996_01850, CFBP4996_20605.
(3) 2-Dehydro-3-deoxy-6-phospho-D-galactonate <=> D-Glyceraldehyde 3-phosphate. 2-Dehydro-3-deoxy-6-phospho-D-galactonate <=> Pyruvate + D-Glyceraldehyde 3-phosphate (R01064, EC 4.1.2.21). Catalysed by 2-dehydro-3-deoxyphosphogalactonate aldolase: CFBP4996_01845.
(4) D-Glyceraldehyde 3-phosphate <=> 3-Phospho-D-glyceroyl phosphate. Reaction R01061 (gap), as in step 2 of module M00002.
(5) 3-Phospho-D-glyceroyl phosphate <=> 3-Phospho-D-glycerate. Reaction R01512 (CFBP4996_18545), as in step 3 of module M00002.

[Molybdenum cofactor biosynthesis, GTP => molybdenum cofactor (module M00880, complete in this genome)]
(1) GTP <=> (8S)-3',8-Cyclo-7,8-dihydroguanosine 5'-triphosphate. GTP + S-Adenosyl-L-methionine + Reduced acceptor <=> (8S)-3',8-Cyclo-7,8-dihydroguanosine 5'-triphosphate + 5'-Deoxyadenosine + L-Methionine + Acceptor (R09394, EC 4.1.99.22). Catalysed by GTP 3',8-cyclase: moaA (CFBP4996_06820).
(2) (8S)-3',8-Cyclo-7,8-dihydroguanosine 5'-triphosphate <=> Precursor Z. (8S)-3',8-Cyclo-7,8-dihydroguanosine 5'-triphosphate + H2O <=> Precursor Z + Diphosphate (R11372, EC 4.6.1.17). Catalysed by cyclic pyranopterin monophosphate synthase: moaC (CFBP4996_06790).
(3) Precursor Z <=> Molybdopterin. Precursor Z + 2 Thiocarboxy-[sulfur-carrier protein] <=> Molybdopterin + 2 Sulfur-carrier protein (R09395, EC 2.8.1.12). Catalysed by molybdopterin synthase catalytic subunit: CFBP4996_04005.
(4) Molybdopterin <=> Adenylated molybdopterin. ATP + Molybdopterin <=> Diphosphate + Adenylated molybdopterin (R09726, EC 2.7.7.75). Catalysed by molybdopterin adenylyltransferase: moaB (CFBP4996_01440).
